Fructose and mannose metabolism in Enterococcus faecium CRL1879
Subsystem of AGORA2 Enterococcus faecium CRL1879, a genome-scale metabolic model of Enterococcus faecium CRL1879, version 2.01. It holds 11 reactions and 13 genes.

reaction | equation | compartment | EC | gene rule | PMID
D-Fructose 1-Phosphate D-Glyceraldehyde-3-Phosphate-Lyase | D-Fructose 1-phosphate ⇌ Dihydroxyacetone phosphate + D-Glyceraldehyde | cytosol | 4.1.2.13 | I131_13975 or I131_14620 | -
Rhamnulose-1-phosphate aldolase | L-Rhamnulose 1-phosphate ⇌ Dihydroxyacetone phosphate + (S)-lactaldehyde | cytosol | 4.1.2.19 | I131_05600 | -
Hexokinase (D-Mannose:ATP) | ATP + D-Mannose → ADP + H+ + D-Mannose 6-phosphate | cytosol | 2.7.1.1, 2.7.1.7 | - | -
Mannose-6-Phosphate Isomerase | D-Mannose 6-phosphate ⇌ D-Fructose 6-phosphate | cytosol | 5.3.1.8 | I131_07255 or I131_04770 | -
mannitol-1-phosphate 5-dehydrogenase | D-Mannitol 1-phosphate + NAD+ ⇌ D-Fructose 6-phosphate + H+ + NADH | cytosol | 1.1.1.17 | I131_08370 or I131_04810 | -
sorbitol-6-phosphate dehydrogenase | NAD+ + D-Sorbitol 6-phosphate ⇌ D-Fructose 6-phosphate + H+ + NADH | cytosol | 1.1.1.140 | I131_07385 | -
Phosphomannomutase | D-Mannose 1-phosphate ⇌ D-Mannose 6-phosphate | cytosol | 5.4.2.8 | I131_01555 | -
Hexokinase (D-Fructose:ATP) | ATP + D-Fructose → ADP + D-Fructose 6-phosphate + H+ | cytosol | 2.7.1.1, 2.7.1.4 | - | -
Alpha-galactosidase (EC 3.2.1.22) | H2O + mannotriose (beta-1,4) ⇌ D-Galactose + Melibiose | cytosol | 3.2.1.22 | I131_RS0115640 or I131_RS0115635 | -
L-rhamnose isomerase | L-Rhamnose ⇌ L-Rhamnulose | cytosol | 5.3.1.14 | I131_05605 | -
rhamnulokinase | ATP + L-Rhamnulose → ADP + H+ + L-Rhamnulose 1-phosphate | cytosol | 2.7.1.5 | I131_05610 | -